# Steroid degradation - Serratia sp. Tan611
KEGG pathway sert00984
Organism: Serratia sp. Tan611 (Prokaryotes > Bacteria > Enterobacteria > Serratia)
Derived from the reference map by orthology, which does not show that the pathway is active here.
Only part of this genome's gene assignments is listed here.
Class: Metabolism > Xenobiotics biodegradation and metabolism

Reactions
  3-[(3aS,4S,5R,7aS)-5-Hydroxy-7a-methyl-1-oxooctahydro-1H-inden-4-yl]-3-oxopropanoyl-CoA => Acetyl-CoA + (3aS,4S,5R,7aS)-5-Hydroxy-7a-methyl-1-oxooctahydro-1H-indene-4-carboxyl-CoA. 3-[(3aS,4S,5R,7aS)-5-Hydroxy-7a-methyl-1-oxooctahydro-1H-inden-4-yl]-3-oxopropanoyl-CoA + CoA <=> (3aS,4S,5R,7aS)-5-Hydroxy-7a-methyl-1-oxooctahydro-1H-indene-4-carboxyl-CoA + Acetyl-CoA (R13479, EC 2.3.1.16). Catalysed by acetyl-CoA acyltransferase: fadA (TAN611_0229), yfcY (TAN611_3367).
  9-Carboxy-6-methyl-3,7-dioxononanoyl-CoA => Acetyl-CoA + 7-Carboxy-4-methyl-5-oxoheptanoyl-CoA. 9-Carboxy-6-methyl-3,7-dioxononanoyl-CoA + CoA <=> 7-Carboxy-4-methyl-5-oxoheptanoyl-CoA + Acetyl-CoA (R13483, EC 2.3.1.16). Catalysed by acetyl-CoA acyltransferase: fadA, yfcY.
  3,24-Dioxocholest-4-en-26-oyl-CoA => Propanoyl-CoA + 3-Oxochol-4-en-24-oyl-CoA. 3,24-Dioxocholest-4-en-26-oyl-CoA + CoA <=> 3-Oxochol-4-en-24-oyl-CoA + Propanoyl-CoA (R13467, EC 2.3.1.16). Catalysed by acetyl-CoA acyltransferase: fadA, yfcY.
  3,22-Dioxochol-4-en-24-oyl-CoA => Acetyl-CoA + 3-Oxopregnene-20-carboxyl-CoA. 3,22-Dioxochol-4-en-24-oyl-CoA + CoA <=> 3-Oxopregnene-20-carboxyl-CoA + Acetyl-CoA (R13471, EC 2.3.1.16). Catalysed by acetyl-CoA acyltransferase: fadA, yfcY.
